One subsystem of DP (cumbof/muODE), a genome-scale metabolic model of an organism or community that the file does not name: 8 reactions and 5 genes.

1. 5-Methyltetrahydrofolate:L-homocysteine S-methyltransferase, EC 2.1.1.13
   Homocysteine + 5-Methyltetrahydrofolate → L-Methionine + Tetrahydrofolate  (cytosol)
   Genes: DS996355_1_341
   KEGG R00946; MetaNetX MNXR101481

2. Formate:tetrahydrofolate ligase (ADP-forming), EC 6.3.4.3
   ATP + Formate + Tetrahydrofolate → Phosphate + ADP + 10-Formyltetrahydrofolate  (cytosol)
   Genes: DS996351_1_259
   KEGG R00943; MetaNetX MNXR99672

3. 5,10-Methenyltetrahydrofolate 5-hydrolase(decyclizing), EC 3.5.4.9
   H2O + 5-10-Methenyltetrahydrofolate ⇌ H+ + 10-Formyltetrahydrofolate  (cytosol)
   Genes: DS996359_1_325
   KEGG R01655; MetaNetX MNXR101748

4. 5,10-Methylenetetrahydrofolate:glycine hydroxymethyltransferase, EC 2.1.2.1
   H2O + Glycine + 5-10-Methylenetetrahydrofolate ⇌ L-Serine + Tetrahydrofolate  (cytosol)
   Genes: DS996351_1_158
   KEGG R00945; MetaNetX MNXR100142

5. 5,10-methylenetetrahydromethanopterin:glycine hydroxymethyltransferase, EC 2.1.2.1
   L-Serine + H4MPT → H2O + Glycine + 5,10-Methylenetetrahydromethanopterin  (cytosol)
   Genes: DS996351_1_158 Closed in the default model.

6. glycine synthase, EC 1.4.4.2
   NAD + Glycine + Tetrahydrofolate → CO2 + NH3 + NADH + 5-10-Methylenetetrahydrofolate  (cytosol)
   Genes: DS996359_1_544
   KEGG R01221; MetaNetX MNXR100330

7. 5,10-methylenetetrahydrofolate:NADP+ oxidoreductase, EC 1.5.1.5
   NADP + 5-10-Methylenetetrahydrofolate ⇌ NADPH + 5-10-Methenyltetrahydrofolate  (cytosol)
   Genes: DS996359_1_325
   KEGG R01220; MetaNetX MNXR101749

8. 5-methyltetrahydropteroyltri-L-glutamate:L-selenohomocysteine Se-methyltransferase, EC 2.1.1.13
   5-Methyltetrahydropteroyltri-L-glutamate + Selenohomocysteine ⇌ Tetrahydropteroyltri-L-glutamate + Selenomethionine  (cytosol)
   Genes: DS996355_1_341

Genes: DS996351_1_259, DS996351_1_158, DS996355_1_341, DS996359_1_325, DS996359_1_544

Subsystem: folate transformations I